Fatty acid synthesis in Bacteroides cellulosilyticus CL02T12C19 (part 2 of 2)
Subsystem of AGORA2 Bacteroides cellulosilyticus CL02T12C19, a genome-scale metabolic model of Bacteroides cellulosilyticus CL02T12C19, version 2.01. It holds 111 reactions and 42 genes.

reaction | equation | compartment | EC | gene rule | PMID
4-methyl-pentanoyl-ACPmalonyl-[acyl-carrier-protein] C-acyltransferase (decarboxylating) | 4-methyl-pentanoyl-ACP + proton + Malonyl-[acyl-carrier protein] -> 6-methyl-3-oxo-heptanoyl-ACP + acyl carrier protein + Carbon dioxide | cytosol | 2.3.1.41 | (HMPREF1062_RS00140 or HMPREF1062_RS10015 or HMPREF1062_RS00150) and (HMPREF1062_RS23250 or HMPREF1062_RS16620 or HMPREF1062_RS17550 or HMPREF1062_RS17480 or HMPREF1062_RS22600 or HMPREF1062_RS06810 or HMPREF1062_RS02720 or HMPREF1062_RS06005) | -
6-methyl-3-oxo-heptanoyl-ACPNADP+ oxidoreductase | 6-methyl-3-oxo-heptanoyl-ACP + proton + Nicotinamide adenine dinucleotide phosphate - reduced <-> 6-methyl-3-hydroxy-heptanoyl-ACP + Nicotinamide adenine dinucleotide phosphate | cytosol | 1.1.1.100 | HMPREF1062_RS30575 or HMPREF1062_RS17535 or HMPREF1062_RS07705 or HMPREF1062_RS00185 or HMPREF1062_RS23255 or HMPREF1062_RS00355 or HMPREF1062_RS00135 or HMPREF1062_RS16625 or HMPREF1062_RS20030 or HMPREF1062_RS30015 or HMPREF1062_RS06815 | -
6-methyl-trans-hept-2-enoyl-ACPNAD+ oxidoreductase (A-specific) | 6-methyl-trans-hept-2-enoyl-ACP + proton + Nicotinamide adenine dinucleotide - reduced -> 6-methyl-heptanoyl-ACP + Nicotinamide adenine dinucleotide | cytosol | 1.3.1.9 | HMPREF1062_RS01225 | -
6-methyl-heptanoyl-ACPmalonyl-[acyl-carrier-protein] C-acyltransferase (decarboxylating) | 6-methyl-heptanoyl-ACP + proton + Malonyl-[acyl-carrier protein] -> 8-methyl-3-oxo-nonanoyl-ACP + acyl carrier protein + Carbon dioxide | cytosol | 2.3.1.41 | (HMPREF1062_RS00140 or HMPREF1062_RS10015 or HMPREF1062_RS00150) and (HMPREF1062_RS17480 or HMPREF1062_RS22600 or HMPREF1062_RS17550 or HMPREF1062_RS02720 or HMPREF1062_RS06005 or HMPREF1062_RS06810 or HMPREF1062_RS23250 or HMPREF1062_RS16620) | -
8-methyl-3-oxo-nonanoyl-ACPNADP+ oxidoreductase | 8-methyl-3-oxo-nonanoyl-ACP + proton + Nicotinamide adenine dinucleotide phosphate - reduced <-> 8-methyl-3-hydroxy-nonanoyl-ACP + Nicotinamide adenine dinucleotide phosphate | cytosol | 1.1.1.100 | HMPREF1062_RS16625 or HMPREF1062_RS00135 or HMPREF1062_RS06815 or HMPREF1062_RS20030 or HMPREF1062_RS30015 or HMPREF1062_RS00185 or HMPREF1062_RS07705 or HMPREF1062_RS17535 or HMPREF1062_RS30575 or HMPREF1062_RS00355 or HMPREF1062_RS23255 | -
8-methyl-trans-non-2-enoyl-ACPNAD+ oxidoreductase (A-specific) | 8-methyl-trans-non-2-enoyl-ACP + proton + Nicotinamide adenine dinucleotide - reduced -> 8-methyl-nonanoyl-ACP + Nicotinamide adenine dinucleotide | cytosol | 1.3.1.9 | HMPREF1062_RS01225 | -
8-methyl-nonanoyl-ACPmalonyl-[acyl-carrier-protein] C-acyltransferase (decarboxylating) | 8-methyl-nonanoyl-ACP + proton + Malonyl-[acyl-carrier protein] -> 10-methyl-3-oxo-undecanoyl-ACP + acyl carrier protein + Carbon dioxide | cytosol | 2.3.1.41 | (HMPREF1062_RS16620 or HMPREF1062_RS23250 or HMPREF1062_RS06810 or HMPREF1062_RS06005 or HMPREF1062_RS02720 or HMPREF1062_RS17480 or HMPREF1062_RS22600 or HMPREF1062_RS17550) and (HMPREF1062_RS00150 or HMPREF1062_RS10015 or HMPREF1062_RS00140) | -
10-methyl-3-oxo-undecanoyl-ACPNADP+ oxidoreductase | 10-methyl-3-oxo-undecanoyl-ACP + proton + Nicotinamide adenine dinucleotide phosphate - reduced <-> 10-methyl-3-hydroxy-undecanoyl-ACP + Nicotinamide adenine dinucleotide phosphate | cytosol | 1.1.1.100 | HMPREF1062_RS16625 or HMPREF1062_RS00135 or HMPREF1062_RS06815 or HMPREF1062_RS20030 or HMPREF1062_RS30015 or HMPREF1062_RS30575 or HMPREF1062_RS17535 or HMPREF1062_RS07705 or HMPREF1062_RS00185 or HMPREF1062_RS00355 or HMPREF1062_RS23255 | -
Fatty-Acid- Coenzyme A Ligase (Tetradecanoate) | ATP + Coenzyme A + tetradecanoate (n-C14:0) -> AMP + Diphosphate + Tetradecanoyl-CoA (n-C14:0CoA) | cytosol | 6.2.1.3 | INE78_RS18785 [WP_007218584.1] or HMPREF1062_RS10850 or HMPREF1062_RS30580 or HMPREF1062_RS17540 or WP_034753373.1 or WP_007213537.1 or INE78_RS09930 [WP_007218926.1] or HMPREF1062_RS06805 or HMPREF1062_RS16795 or HMPREF1062_RS23245 or HMPREF1062_RS26415 or HMPREF1062_RS24060 or HMPREF1062_RS21925 | -
C160 Fatty Acid Activation | ATP + Coenzyme A + Hexadecanoate (n-C16:0) -> AMP + Palmitoyl-CoA (n-C16:0CoA) + Diphosphate | cytosol | 6.2.1.3 | HMPREF1062_RS10850 or INE78_RS18785 [WP_007218584.1] or HMPREF1062_RS30580 or HMPREF1062_RS17540 or WP_034753373.1 or WP_007213537.1 or HMPREF1062_RS16795 or INE78_RS09930 [WP_007218926.1] or HMPREF1062_RS06805 or HMPREF1062_RS23245 or HMPREF1062_RS26415 or HMPREF1062_RS24060 or HMPREF1062_RS21925 | -
Fatty-Acid- Coenzyme A Ligase (Hexadecenoate) | ATP + Coenzyme A + Hexadecenoate (n-C16:1) <-> AMP + Hexadecenoyl-CoA (n-C16:1CoA) + Diphosphate | cytosol | - | HMPREF1062_RS24060 or HMPREF1062_RS21925 or HMPREF1062_RS26415 or HMPREF1062_RS23245 or HMPREF1062_RS16795 or INE78_RS09930 [WP_007218926.1] or HMPREF1062_RS06805 or WP_007213537.1 or HMPREF1062_RS17540 or WP_034753373.1 or HMPREF1062_RS30580 or INE78_RS18785 [WP_007218584.1] or HMPREF1062_RS10850 | -
C180 Fatty Acid Activation | ATP + Coenzyme A + octadecanoate (n-C18:0) -> AMP + Diphosphate + Stearoyl-CoA (n-C18:0CoA) | cytosol | 6.2.1.3 | HMPREF1062_RS24060 or HMPREF1062_RS21925 or HMPREF1062_RS26415 or HMPREF1062_RS23245 or INE78_RS09930 [WP_007218926.1] or HMPREF1062_RS16795 or HMPREF1062_RS06805 or WP_007213537.1 or HMPREF1062_RS17540 or WP_034753373.1 or HMPREF1062_RS30580 or INE78_RS18785 [WP_007218584.1] or HMPREF1062_RS10850 | -
C181 Fatty Acid Activation | ATP + Coenzyme A + octadecenoate (n-C18:1) -> AMP + Octadecenoyl-CoA (n-C18:1CoA) + Diphosphate | cytosol | 6.2.1.3 | HMPREF1062_RS10850 or INE78_RS18785 [WP_007218584.1] or HMPREF1062_RS17540 or WP_034753373.1 or HMPREF1062_RS30580 or INE78_RS09930 [WP_007218926.1] or HMPREF1062_RS06805 or HMPREF1062_RS16795 or WP_007213537.1 or HMPREF1062_RS21925 or HMPREF1062_RS24060 or HMPREF1062_RS23245 or HMPREF1062_RS26415 | -
fatty-acid--CoA ligase (ANTEISO15) | ATP + Coenzyme A + Fatty acid (Anteiso-C15:0) <-> fa4coa,Anteiso-C15:0 CoA Anteisopentadecanoyl-CoA + AMP + Diphosphate | cytosol | 6.2.1.3 | HMPREF1062_RS16795 or INE78_RS09930 [WP_007218926.1] or HMPREF1062_RS06805 or WP_007213537.1 or HMPREF1062_RS21925 or HMPREF1062_RS24060 or HMPREF1062_RS23245 or HMPREF1062_RS26415 or HMPREF1062_RS10850 or INE78_RS18785 [WP_007218584.1] or HMPREF1062_RS17540 or WP_034753373.1 or HMPREF1062_RS30580 | -
fatty-acid--CoA ligase (ANTEISO17) | ATP + Coenzyme A + Fatty acid (Anteiso-C17:0) <-> fa12coa,Anteiso-C17:0 CoA Anteisoheptadecanoyl-CoA + AMP + Diphosphate | cytosol | 6.2.1.3 | WP_034753373.1 or HMPREF1062_RS17540 or HMPREF1062_RS30580 or HMPREF1062_RS10850 or INE78_RS18785 [WP_007218584.1] or HMPREF1062_RS24060 or HMPREF1062_RS21925 or HMPREF1062_RS23245 or HMPREF1062_RS26415 or INE78_RS09930 [WP_007218926.1] or HMPREF1062_RS16795 or HMPREF1062_RS06805 or WP_007213537.1 | -
fatty-acid--CoA ligase (ISO14) | ATP + Coenzyme A + Fatty acid (Iso-C14:0) <-> AMP + fa1coa,Iso-C14:0 CoA Isotetradecanoyl-CoA + Diphosphate | cytosol | 6.2.1.3 | HMPREF1062_RS26415 or HMPREF1062_RS23245 or HMPREF1062_RS21925 or HMPREF1062_RS24060 or WP_007213537.1 or HMPREF1062_RS16795 or INE78_RS09930 [WP_007218926.1] or HMPREF1062_RS06805 or HMPREF1062_RS30580 or WP_034753373.1 or HMPREF1062_RS17540 or INE78_RS18785 [WP_007218584.1] or HMPREF1062_RS10850 | -
fatty-acid--CoA ligase (ISO15) | ATP + Coenzyme A + Fatty acid (Iso-C15:0) <-> AMP + fa3coa,Iso-C15:0 CoA Isopentadecanoyl-CoA + Diphosphate | cytosol | 6.2.1.3 | HMPREF1062_RS17540 or WP_034753373.1 or HMPREF1062_RS30580 or HMPREF1062_RS10850 or INE78_RS18785 [WP_007218584.1] or HMPREF1062_RS21925 or HMPREF1062_RS24060 or HMPREF1062_RS23245 or HMPREF1062_RS26415 or HMPREF1062_RS16795 or INE78_RS09930 [WP_007218926.1] or HMPREF1062_RS06805 or WP_007213537.1 | -
fatty-acid--CoA ligase (ISO16) | ATP + Coenzyme A + Fatty acid (iso-C16:0) <-> AMP + fa6coa,Iso-C16:0 CoA Isohexadecanoyl-CoA + Diphosphate | cytosol | 6.2.1.3 | HMPREF1062_RS16795 or INE78_RS09930 [WP_007218926.1] or HMPREF1062_RS06805 or WP_007213537.1 or HMPREF1062_RS24060 or HMPREF1062_RS21925 or HMPREF1062_RS26415 or HMPREF1062_RS23245 or HMPREF1062_RS10850 or INE78_RS18785 [WP_007218584.1] or WP_034753373.1 or HMPREF1062_RS17540 or HMPREF1062_RS30580 | -
fatty-acid--CoA ligase (ISO17) | ATP + Coenzyme A + Fatty acid (Iso-C17:0) <-> AMP + fa11coa, Iso-C17:0 CoA Isoheptadecanoyl-CoA + Diphosphate | cytosol | 6.2.1.3 | HMPREF1062_RS06805 or INE78_RS09930 [WP_007218926.1] or HMPREF1062_RS16795 or WP_007213537.1 or HMPREF1062_RS24060 or HMPREF1062_RS21925 or HMPREF1062_RS26415 or HMPREF1062_RS23245 or HMPREF1062_RS10850 or INE78_RS18785 [WP_007218584.1] or WP_034753373.1 or HMPREF1062_RS17540 or HMPREF1062_RS30580 | -
beta-ketoacyl-ACP synthase | Acetyl-ACP + proton + Malonyl-[acyl-carrier protein] -> acyl carrier protein + Acetoacetyl-ACP + Carbon dioxide | cytosol | 2.3.1.41 | ((HMPREF1062_RS06005 or HMPREF1062_RS02720 or HMPREF1062_RS06810 or HMPREF1062_RS17480 or HMPREF1062_RS17550 or HMPREF1062_RS22600 or HMPREF1062_RS16620 or HMPREF1062_RS23250) and (HMPREF1062_RS00150 or HMPREF1062_RS10015 or HMPREF1062_RS00140)) or (HMPREF1062_RS00180 or HMPREF1062_RS07725) or HMPREF1062_RS12640 | -
3-oxoacyl-[acyl-carrier-protein] reductase (n-C4:0) | Acetoacetyl-ACP + proton + Nicotinamide adenine dinucleotide phosphate - reduced <-> (3R)-3-Hydroxyacyl-[acyl-carrier protein] + Nicotinamide adenine dinucleotide phosphate | cytosol | 1.1.1.100 | (HMPREF1062_RS23255 or HMPREF1062_RS00355 or HMPREF1062_RS30575 or HMPREF1062_RS17535 or HMPREF1062_RS07705 or HMPREF1062_RS00185 or HMPREF1062_RS20030 or HMPREF1062_RS30015 or HMPREF1062_RS06815 or HMPREF1062_RS00135 or HMPREF1062_RS16625) or HMPREF1062_RS02715 | -
3-hydroxyacyl-[acyl-carrier-protein] dehydratase (n-C4:0) | (3R)-3-Hydroxyacyl-[acyl-carrier protein] -> But-2-enoyl-[acyl-carrier protein] + Water | cytosol | 4.2.1.59 | - | -
enoyl-[acyl-carrier-protein] reductase (NADH) (n-C4:0) | But-2-enoyl-[acyl-carrier protein] + proton + Nicotinamide adenine dinucleotide - reduced -> Butyryl-ACP (n-C4:0ACP) + Nicotinamide adenine dinucleotide | cytosol | 1.3.1.9 | HMPREF1062_RS01225 | -
3-oxoacyl-[acyl-carrier-protein] synthase (n-C6:0) | Butyryl-ACP (n-C4:0ACP) + proton + Malonyl-[acyl-carrier protein] -> 3-Oxohexanoyl-[acyl-carrier protein] + acyl carrier protein + Carbon dioxide | cytosol | 2.3.1.41 | ((HMPREF1062_RS00150 or HMPREF1062_RS10015 or HMPREF1062_RS00140) and (HMPREF1062_RS02720 or HMPREF1062_RS06005 or HMPREF1062_RS06810 or HMPREF1062_RS17550 or HMPREF1062_RS17480 or HMPREF1062_RS22600 or HMPREF1062_RS16620 or HMPREF1062_RS23250)) or (HMPREF1062_RS07725 or HMPREF1062_RS00180) or HMPREF1062_RS12640 | -
3-oxoacyl-[acyl-carrier-protein] reductase (n-C6:0) | 3-Oxohexanoyl-[acyl-carrier protein] + proton + Nicotinamide adenine dinucleotide phosphate - reduced <-> (R)-3-Hydroxyhexanoyl-[acyl-carrier protein] + Nicotinamide adenine dinucleotide phosphate | cytosol | 1.1.1.100 | (HMPREF1062_RS00355 or HMPREF1062_RS23255 or HMPREF1062_RS17535 or HMPREF1062_RS30575 or HMPREF1062_RS00185 or HMPREF1062_RS07705 or HMPREF1062_RS06815 or HMPREF1062_RS30015 or HMPREF1062_RS20030 or HMPREF1062_RS16625 or HMPREF1062_RS00135) or HMPREF1062_RS02715 | -
3-hydroxyacyl-[acyl-carrier-protein] dehydratase (n-C6:0) | (R)-3-Hydroxyhexanoyl-[acyl-carrier protein] -> Water + trans-Hex-2-enoyl-[acyl-carrier protein] | cytosol | 4.2.1.59 | - | -
enoyl-[acyl-carrier-protein] reductase (NADH) (n-C6:0) | proton + Nicotinamide adenine dinucleotide - reduced + trans-Hex-2-enoyl-[acyl-carrier protein] -> Hexanoyl-ACP (n-C6:0ACP) + Nicotinamide adenine dinucleotide | cytosol | 1.3.1.9 | HMPREF1062_RS01225 | -
3-oxoacyl-[acyl-carrier-protein] synthase (n-C8:0) | proton + Hexanoyl-ACP (n-C6:0ACP) + Malonyl-[acyl-carrier protein] -> 3-Oxooctanoyl-[acyl-carrier protein] + acyl carrier protein + Carbon dioxide | cytosol | 2.3.1.41 | ((HMPREF1062_RS00150 or HMPREF1062_RS10015 or HMPREF1062_RS00140) and (HMPREF1062_RS23250 or HMPREF1062_RS16620 or HMPREF1062_RS17550 or HMPREF1062_RS22600 or HMPREF1062_RS17480 or HMPREF1062_RS06810 or HMPREF1062_RS02720 or HMPREF1062_RS06005)) or (HMPREF1062_RS07725 or HMPREF1062_RS00180) or HMPREF1062_RS12640 | -
3-oxoacyl-[acyl-carrier-protein] reductase (n-C8:0) | 3-Oxooctanoyl-[acyl-carrier protein] + proton + Nicotinamide adenine dinucleotide phosphate - reduced <-> (R)-3-Hydroxyoctanoyl-[acyl-carrier protein] + Nicotinamide adenine dinucleotide phosphate | cytosol | 1.1.1.100 | (HMPREF1062_RS00135 or HMPREF1062_RS16625 or HMPREF1062_RS20030 or HMPREF1062_RS30015 or HMPREF1062_RS06815 or HMPREF1062_RS17535 or HMPREF1062_RS30575 or HMPREF1062_RS07705 or HMPREF1062_RS00185 or HMPREF1062_RS23255 or HMPREF1062_RS00355) or HMPREF1062_RS02715 | -
3-hydroxyacyl-[acyl-carrier-protein] dehydratase (n-C8:0) | (R)-3-Hydroxyoctanoyl-[acyl-carrier protein] -> Water + trans-Oct-2-enoyl-[acyl-carrier protein] | cytosol | 4.2.1.59 | - | -
enoyl-[acyl-carrier-protein] reductase (NADH) (n-C8:0) | proton + Nicotinamide adenine dinucleotide - reduced + trans-Oct-2-enoyl-[acyl-carrier protein] -> Nicotinamide adenine dinucleotide + Octanoyl-ACP (n-C8:0ACP) | cytosol | 1.3.1.9 | HMPREF1062_RS01225 | -
3-oxoacyl-[acyl-carrier-protein] synthase (n-C10:0) | proton + Malonyl-[acyl-carrier protein] + Octanoyl-ACP (n-C8:0ACP) -> 3-Oxodecanoyl-[acyl-carrier protein] + acyl carrier protein + Carbon dioxide | cytosol | 2.3.1.41 | ((HMPREF1062_RS23250 or HMPREF1062_RS16620 or HMPREF1062_RS17550 or HMPREF1062_RS22600 or HMPREF1062_RS17480 or HMPREF1062_RS02720 or HMPREF1062_RS06005 or HMPREF1062_RS06810) and (HMPREF1062_RS00140 or HMPREF1062_RS10015 or HMPREF1062_RS00150)) or (HMPREF1062_RS07725 or HMPREF1062_RS00180) or HMPREF1062_RS12640 | -
3-oxoacyl-[acyl-carrier-protein] reductase (n-C10:0) | 3-Oxodecanoyl-[acyl-carrier protein] + proton + Nicotinamide adenine dinucleotide phosphate - reduced <-> (R)-3-Hydroxydecanoyl-[acyl-carrier protein] + Nicotinamide adenine dinucleotide phosphate | cytosol | 1.1.1.100 | (HMPREF1062_RS30575 or HMPREF1062_RS17535 or HMPREF1062_RS07705 or HMPREF1062_RS00185 or HMPREF1062_RS23255 or HMPREF1062_RS00355 or HMPREF1062_RS00135 or HMPREF1062_RS16625 or HMPREF1062_RS20030 or HMPREF1062_RS30015 or HMPREF1062_RS06815) or HMPREF1062_RS02715 | -
3-hydroxyacyl-[acyl-carrier-protein] dehydratase (n-C10:0) | (R)-3-Hydroxydecanoyl-[acyl-carrier protein] -> Water + trans-Dec-2-enoyl-[acyl-carrier protein] | cytosol | 4.2.1.59 | - | -
enoyl-[acyl-carrier-protein] reductase (NADH) (n-C10:0) | proton + Nicotinamide adenine dinucleotide - reduced + trans-Dec-2-enoyl-[acyl-carrier protein] -> Decanoyl-ACP (n-C10:0ACP) + Nicotinamide adenine dinucleotide | cytosol | 1.3.1.9 | HMPREF1062_RS01225 | -
3-oxoacyl-[acyl-carrier-protein] synthase (n-C12:0) | Decanoyl-ACP (n-C10:0ACP) + proton + Malonyl-[acyl-carrier protein] -> 3-Oxododecanoyl-[acyl-carrier protein] + acyl carrier protein + Carbon dioxide | cytosol | 2.3.1.41 | ((HMPREF1062_RS00150 or HMPREF1062_RS00140 or HMPREF1062_RS10015) and (HMPREF1062_RS23250 or HMPREF1062_RS16620 or HMPREF1062_RS17480 or HMPREF1062_RS22600 or HMPREF1062_RS17550 or HMPREF1062_RS02720 or HMPREF1062_RS06005 or HMPREF1062_RS06810)) or (HMPREF1062_RS00180 or HMPREF1062_RS07725) or HMPREF1062_RS12640 | -
3-oxoacyl-[acyl-carrier-protein] reductase (n-C12:0) | 3-Oxododecanoyl-[acyl-carrier protein] + proton + Nicotinamide adenine dinucleotide phosphate - reduced <-> (R)-3-Hydroxydodecanoyl-[acyl-carrier protein] + Nicotinamide adenine dinucleotide phosphate | cytosol | 1.1.1.100 | (HMPREF1062_RS30015 or HMPREF1062_RS20030 or HMPREF1062_RS06815 or HMPREF1062_RS00135 or HMPREF1062_RS16625 or HMPREF1062_RS23255 or HMPREF1062_RS00355 or HMPREF1062_RS30575 or HMPREF1062_RS17535 or HMPREF1062_RS07705 or HMPREF1062_RS00185) or HMPREF1062_RS02715 | -
3-hydroxyacyl-[acyl-carrier-protein] dehydratase (n-C12:0) | (R)-3-Hydroxydodecanoyl-[acyl-carrier protein] -> Water + trans-Dodec-2-enoyl-[acyl-carrier protein] | cytosol | 4.2.1.59 | - | -
enoyl-[acyl-carrier-protein] reductase (NADH) (n-C12:0) | proton + Nicotinamide adenine dinucleotide - reduced + trans-Dodec-2-enoyl-[acyl-carrier protein] -> Dodecanoyl-ACP (n-C12:0ACP) + Nicotinamide adenine dinucleotide | cytosol | 1.3.1.9 | HMPREF1062_RS01225 | -
3-oxoacyl-[acyl-carrier-protein] synthase (n-C14:0) | Dodecanoyl-ACP (n-C12:0ACP) + proton + Malonyl-[acyl-carrier protein] -> 3-Oxotetradecanoyl-[acyl-carrier protein] + acyl carrier protein + Carbon dioxide | cytosol | 2.3.1.41 | ((HMPREF1062_RS16620 or HMPREF1062_RS23250 or HMPREF1062_RS06810 or HMPREF1062_RS02720 or HMPREF1062_RS06005 or HMPREF1062_RS22600 or HMPREF1062_RS17480 or HMPREF1062_RS17550) and (HMPREF1062_RS10015 or HMPREF1062_RS00140 or HMPREF1062_RS00150)) or (HMPREF1062_RS07725 or HMPREF1062_RS00180) or HMPREF1062_RS12640 | -
3-oxoacyl-[acyl-carrier-protein] reductase (n-C14:0) | 3-Oxotetradecanoyl-[acyl-carrier protein] + proton + Nicotinamide adenine dinucleotide phosphate - reduced <-> (R)-3-Hydroxytetradecanoyl-[acyl-carrier protein] + Nicotinamide adenine dinucleotide phosphate | cytosol | 1.1.1.100 | (HMPREF1062_RS16625 or HMPREF1062_RS00135 or HMPREF1062_RS06815 or HMPREF1062_RS20030 or HMPREF1062_RS30015 or HMPREF1062_RS07705 or HMPREF1062_RS00185 or HMPREF1062_RS17535 or HMPREF1062_RS30575 or HMPREF1062_RS00355 or HMPREF1062_RS23255) or HMPREF1062_RS02715 | -
3-hydroxyacyl-[acyl-carrier-protein] dehydratase (n-C14:0) | (R)-3-Hydroxytetradecanoyl-[acyl-carrier protein] -> Water + trans-Tetradec-2-enoyl-[acyl-carrier protein] | cytosol | 4.2.1.59 | - | -
enoyl-[acyl-carrier-protein] reductase (NADH) (n-C14:0) | proton + Nicotinamide adenine dinucleotide - reduced + trans-Tetradec-2-enoyl-[acyl-carrier protein] -> Myristoyl-ACP (n-C14:0ACP) + Nicotinamide adenine dinucleotide | cytosol | 1.3.1.9 | HMPREF1062_RS01225 | -
3-oxoacyl-[acyl-carrier-protein] synthase (n-C16:0) | proton + Malonyl-[acyl-carrier protein] + Myristoyl-ACP (n-C14:0ACP) -> 3-Oxohexadecanoyl-[acyl-carrier protein] + acyl carrier protein + Carbon dioxide | cytosol | 2.3.1.41 | ((HMPREF1062_RS00150 or HMPREF1062_RS10015 or HMPREF1062_RS00140) and (HMPREF1062_RS16620 or HMPREF1062_RS23250 or HMPREF1062_RS06005 or HMPREF1062_RS02720 or HMPREF1062_RS06810 or HMPREF1062_RS22600 or HMPREF1062_RS17480 or HMPREF1062_RS17550)) or (HMPREF1062_RS07725 or HMPREF1062_RS00180) or HMPREF1062_RS12640 | -
3-oxoacyl-[acyl-carrier-protein] reductase (n-C16:0) | 3-Oxohexadecanoyl-[acyl-carrier protein] + proton + Nicotinamide adenine dinucleotide phosphate - reduced <-> R-3-hydroxypalmitoyl-[acyl-carrier protein] + Nicotinamide adenine dinucleotide phosphate | cytosol | 1.1.1.100 | (HMPREF1062_RS06815 or HMPREF1062_RS20030 or HMPREF1062_RS30015 or HMPREF1062_RS16625 or HMPREF1062_RS00135 or HMPREF1062_RS00355 or HMPREF1062_RS23255 or HMPREF1062_RS30575 or HMPREF1062_RS17535 or HMPREF1062_RS07705 or HMPREF1062_RS00185) or HMPREF1062_RS02715 | -
3-hydroxyacyl-[acyl-carrier-protein] dehydratase (n-C16:0) | R-3-hydroxypalmitoyl-[acyl-carrier protein] -> Water + trans-Hexadec-2-enoyl-[acyl-carrier protein] | cytosol | 4.2.1.59 | - | -
enoyl-[acyl-carrier-protein] reductase (NADH) (n-C16:0) | proton + Nicotinamide adenine dinucleotide - reduced + trans-Hexadec-2-enoyl-[acyl-carrier protein] -> Nicotinamide adenine dinucleotide + Palmitoyl-ACP (n-C16:0ACP) | cytosol | 1.3.1.9 | HMPREF1062_RS01225 | -
3-oxoacyl-[acyl-carrier-protein] synthase (n-C18:0) | proton + Malonyl-[acyl-carrier protein] + Palmitoyl-ACP (n-C16:0ACP) -> 3-Oxooctadecanoyl-[acyl-carrier protein] + acyl carrier protein + Carbon dioxide | cytosol | 2.3.1.41 | (HMPREF1062_RS10015 or HMPREF1062_RS00140 or HMPREF1062_RS00150) and (HMPREF1062_RS17480 or HMPREF1062_RS17550 or HMPREF1062_RS22600 or HMPREF1062_RS06810 or HMPREF1062_RS06005 or HMPREF1062_RS02720 or HMPREF1062_RS23250 or HMPREF1062_RS16620) | -
3-oxoacyl-[acyl-carrier-protein] reductase (n-C18:0) | 3-Oxooctadecanoyl-[acyl-carrier protein] + proton + Nicotinamide adenine dinucleotide phosphate - reduced <-> (R)-3-Hydroxyoctadecanoyl-[acyl-carrier protein] + Nicotinamide adenine dinucleotide phosphate | cytosol | 1.1.1.100 | HMPREF1062_RS00135 or HMPREF1062_RS16625 or HMPREF1062_RS20030 or HMPREF1062_RS30015 or HMPREF1062_RS06815 or HMPREF1062_RS17535 or HMPREF1062_RS30575 or HMPREF1062_RS07705 or HMPREF1062_RS00185 or HMPREF1062_RS23255 or HMPREF1062_RS00355 | -
3-hydroxyacyl-[acyl-carrier-protein] dehydratase (n-C18:0) | (R)-3-Hydroxyoctadecanoyl-[acyl-carrier protein] -> Water + trans-octadec-2-enoyl-[acyl-carrier protein] | cytosol | 4.2.1.59 | - | -
enoyl-[acyl-carrier-protein] reductase (NADH) (n-C18:0) | proton + Nicotinamide adenine dinucleotide - reduced + trans-octadec-2-enoyl-[acyl-carrier protein] -> Nicotinamide adenine dinucleotide + Octadecanoyl-ACP (n-C18:0ACP) | cytosol | 1.3.1.9 | HMPREF1062_RS01225 | -
Palmitoyl Coenzyme A Hydrolase | arachidyl coenzyme A + Water <-> arachidate + Coenzyme A + proton | cytosol | - | HMPREF1062_RS23485 or INE78_RS26840 [WP_007215125.1] | -
Fatty Acid Synthase Polyunsaturated Fatty Acid Biosynthesis | 3-Oxostearoyl-ACP + proton + Nicotinamide adenine dinucleotide phosphate - reduced -> 3-Hydroxystearoyl-ACP + Nicotinamide adenine dinucleotide phosphate | cytosol | 2.3.1.85 | HMPREF1062_RS02715 | -